Chlorocyclohexane and chlorobenzene degradation in Solitalea canadensis (strain ATCC 29591 / DSM 3403 / NBRC 15130 / NCIMB 12057 / USAM 9D)
Subsystem of Path2Models BMID000000142222, a genome-scale metabolic model of Solitalea canadensis (strain ATCC 29591 / DSM 3403 / NBRC 15130 / NCIMB 12057 / USAM 9D). It holds 6 reactions and 2 genes.
The model assigns no subsystems; reactions are grouped by the KEGG pathway of their KEGG reaction, so a group may be only a fragment of its pathway. Arrows are two-way because the pipeline did not curate directions.

1. 4-carboxymethylenebut-2-en-4-olide lactonohydrolase, EC 3.1.1.45
   H2O + trans-dienelactone <-> H(+) + maleylacetate  (intracellular)
   Genes: Solca_0107 or Solca_3305
   KEGG R06838

2. 4-Carboxymethylenebut-2-en-4-olide lactonohydrolase, EC 3.1.1.45
   H2O + 4-carboxylatomethylenebut-2-en-4-olide <-> H(+) + maleylacetate  (intracellular)
   Genes: Solca_0107 or Solca_3305
   KEGG R03893

3. 4-carboxymethylenebut-2-en-4-olide lactonohydrolase, EC 3.1.1.45
   H2O + 2,5-dichloro-trans-dienelactone <-> H(+) + 2,5-dichloro-4-oxohex-2-enedioate(2-)  (intracellular)
   Genes: Solca_0107 or Solca_3305
   KEGG R06835

4. R05511, EC 3.1.1.45
   H2O + cis-2-chloro-4-carboxylatomethylenebut-2-en-1,4-olide <-> H(+) + 2-chloromaleylacetate  (intracellular)
   Genes: Solca_0107 or Solca_3305
   KEGG R05511

5. Protoanemonin lactonohydrolase, EC 3.1.1.45
   H2O + protoanemonin <-> H(+) + cis-Acetylacrylate  (intracellular)
   Genes: Solca_0107 or Solca_3305
   KEGG R05510

6. 2,3,5-trichlorodienelactone lactonohydrolase, EC 3.1.1.45
   H2O + 2,3,5-Trichlorodienelactone <-> H(+) + 2,3,5-trichloromaleylacetic acid  (intracellular)
   Genes: Solca_0107 or Solca_3305
   KEGG R09136